Pyrimidine metabolism in an organism or community that the file does not name
Subsystem of NT5074 (franciscozorrilla/melanie_screen_GEMs), a genome-scale metabolic model of an organism or community that the file does not name. It holds 3 reactions and 3 genes.
The model file names no subsystems; reactions are grouped by the subsystem or pathway that their identifiers have in BiGG, VMH, KEGG or MetaCyc, so a group may be only a fragment of its pathway.

- DCMP + H+ + H2O <=> DUMP + Ammonium in the cytosol. DCMP deaminase (EC 3.5.4.12), encoded by NZ_CP050956_1_2728.
- Cytidine + ITP => CMP + H+ + IDP in the cytosol. ITP:cytidine 5'-phosphotransferase (EC 2.7.1.48), encoded by NZ_CP050956_1_3313.
- ITP + Uridine => H+ + IDP + UMP in the cytosol. Uridine kinase (ITP:Uridine) (EC 2.7.1.48), encoded by NZ_CP050956_1_1636 or NZ_CP050956_1_3313.

Genes: NZ_CP050956_1_2728, NZ_CP050956_1_3313, NZ_CP050956_1_1636